2702.176 (emmamglass/Gardnerella_Pangenome): D-Glutamine and D-glutamate metabolism
Organism: Gardnerella vaginalis
3 reactions and 4 genes.
The model file names no subsystems; reactions are grouped by the subsystem or pathway that their identifiers have in BiGG, VMH, KEGG or MetaCyc, so a group may be only a fragment of its pathway.
Identifiers like gvg:HMPREF0421_20490 are KEGG genes, often of other species, which seem to stand in for this genome's matching genes.

reaction | equation | compartment | EC | gene rule | PMID
Glutamate Racemase | L-Glutamate <-> D-Glutamate | cytosol | 5.1.1.3 | gvg:HMPREF0421_20490 | -
UDP-N-acetylmuramoyl-L-alanine:D-glutamate ligase(ADP-forming) | UDP-N-acetylmuramoyl-L-alanine + ATP + D-Glutamate -> UDP-N-acetylmuramoyl-L-alanyl-D-glutamate + ADP + Phosphate + H+ | cytosol | 6.3.2.9 | teh:GKE56_06805 or gvg:HMPREF0421_20472 | -
UDP-N-acetylmuramate:L-alanine ligase (ADP-forming) | ATP + L-Alanine + UDP-MurNAc -> ADP + Phosphate + H+ + UDP-N-acetylmuramoyl-L-alanine | cytosol | 6.3.2.8 | gvg:HMPREF0421_20475 | -